Folate biosynthesis in Streptomyces albus J1074
Subsystem of KEGG-2 (Salb-GEM), a genome-scale metabolic model of Streptomyces albus J1074. It holds 18 reactions and 20 genes.

- 3 H2O + GTP <=> Diphosphate + Formate + 2,5-Diamino-6-(5-phospho-D-ribosylamino)pyrimidin-4(3H)-one in the system. GTP 7,8-8,9-dihydrolase (diphosphate-forming) (EC 3.5.4.25), encoded by WP_003946985.1. Included by getKEGGModelFromOrganism (using HMMs)
- H2O + Formamidopyrimidine nucleoside triphosphate <=> Formate + 2,5-Diaminopyrimidine nucleoside triphosphate in the system. formamidopyrimidine nucleoside triphosphate amidohydrolase (EC 3.5.4.16), encoded by WP_003948942.1. Included by getKEGGModelFromOrganism (using HMMs)
- 2,5-Diaminopyrimidine nucleoside triphosphate <=> 2,5-Diamino-6-(5'-triphosphoryl-3',4'-trihydroxy-2'-oxopentyl)-amino-4-oxopyrimidine in the system. 2,5-diaminopyrimidine nucleoside triphosphate mutase (EC 3.5.4.16), encoded by WP_003948942.1. Included by getKEGGModelFromOrganism (using HMMs). Spontaneous reaction
- H2O + 7,8-Dihydroneopterin 3'-triphosphate <=> 2,5-Diamino-6-(5'-triphosphoryl-3',4'-trihydroxy-2'-oxopentyl)-amino-4-oxopyrimidine in the system. 2-amino-4-hydroxy-6-(erythro-1,2,3-trihydroxypropyl) dihydropteridine triphosphate hydrolase (EC 3.5.4.16), encoded by WP_003948942.1. Included by getKEGGModelFromOrganism (using HMMs). Spontaneous reaction
- H2O + GTP <=> Formamidopyrimidine nucleoside triphosphate in the system. GTP 8,9-hydrolase (EC 3.5.4.16), encoded by WP_003948942.1. Included by getKEGGModelFromOrganism (using HMMs)
- L-Glutamine + Chorismate => L-Glutamate + 4-Amino-4-deoxychorismate in the system. chorismate:L-glutamine aminotransferase (EC 2.6.1.85), encoded by WP_003946525.1 or WP_015508158.1 or WP_003949344.1. Included by getKEGGModelFromOrganism (using HMMs)
- ATP + L-Glutamate + Tetrahydrofolate <=> ADP + Orthophosphate + THF-L-glutamate in the system. Tetrahydrofolate:L-glutamate gamma-ligase (ADP-forming) (EC 6.3.2.17), encoded by WP_008411889.1. Included by getKEGGModelFromOrganism (using HMMs)
- ATP + L-Glutamate + Dihydropteroate <=> ADP + Orthophosphate + Dihydrofolate in the system. 7,8-dihydropteroate:L-glutamate ligase (ADP-forming) (EC 6.3.2.12, 6.3.2.17), encoded by WP_008411889.1. Included by getKEGGModelFromOrganism (using HMMs)
- ATP + L-Glutamate + C03541(n) <=> ADP + Orthophosphate + C03541(n+1) in the system. tetrahydropteroyl-gamma-polyglutamate:L-glutamate gamma-ligase (ADP-forming) (EC 6.3.2.17), encoded by WP_008411889.1. Included by getKEGGModelFromOrganism (using HMMs). With undefined stoichiometry reaction
- 4-Amino-4-deoxychorismate => Pyruvate + 4-Aminobenzoate in the system. 4-amino-4-deoxychorismate pyruvate-lyase (EC 4.1.3.38), encoded by WP_015508158.1 or WP_003947083.1. Included by getKEGGModelFromOrganism (using HMMs)
- 4-Aminobenzoate + 6-(Hydroxymethyl)-7,8-dihydropterin <=> H2O + Dihydropteroate in the system. 6-(hydroxymethyl)-7,8-dihydropterin:4-aminobenzoate 2-amino-4-hydroxydihydropteridine-6-methenyltransferase (EC 2.5.1.15), encoded by WP_003948937.1 or WP_003950679.1. Included by getKEGGModelFromOrganism (using HMMs)
- 4-Aminobenzoate + 6-Hydroxymethyl-7,8-dihydropterin diphosphate <=> Diphosphate + Dihydropteroate in the system. (7,8-dihydropterin-6-yl)methyl diphosphate:4-aminobenzoate 2-amino-4-hydroxy-7,8-dihydropteridine-6-methenyltransferase (EC 2.5.1.15), encoded by WP_003948937.1 or WP_003950679.1. Included by getKEGGModelFromOrganism (using HMMs)
- 3 H2O + 7,8-Dihydroneopterin 3'-triphosphate <=> 3 Orthophosphate + 7,8-Dihydroneopterin in the system. 7,8-dihydroneopterin-3'-triphosphate phosphohydrolase (alkaline optimum) (EC 3.1.3.1), encoded by WP_003947564.1 or WP_015506929.1 or WP_015508227.1. Included by getKEGGModelFromOrganism (using HMMs)
- 7,8-Dihydroneopterin <=> Glycolaldehyde + 6-(Hydroxymethyl)-7,8-dihydropterin in the system. 7,8-dihydroneopterin glycolaldehyde-lyase [6-(hydroxymethyl)-7,8-dihydropterin-forming] (EC 4.1.2.25), encoded by WP_003948940.1 or WP_075986980.1. Included by getKEGGModelFromOrganism (using HMMs)
- ATP + 6-(Hydroxymethyl)-7,8-dihydropterin <=> AMP + 6-Hydroxymethyl-7,8-dihydropterin diphosphate in the system. ATP:6-hydroxymethyl-7,8-dihydropterin 6'-diphosphotransferase (EC 2.7.6.3), encoded by WP_003948937.1 or WP_003948940.1 or WP_075986980.1. Included by getKEGGModelFromOrganism (using HMMs)
- S-Adenosyl-L-methionine + Reduced acceptor + GTP <=> Acceptor + L-Methionine + 5'-Deoxyadenosine + (8S)-3',8-Cyclo-7,8-dihydroguanosine 5'-triphosphate in the system. GTP 3',8-cyclase [(8S)-3',8-cyclo-7,8-dihydroguanosine 5'-triphosphate-forming] (EC 4.1.99.22), encoded by WP_010640417.1 or WP_010636974.1. Included by getKEGGModelFromOrganism (using HMMs)
- H2O + (8S)-3',8-Cyclo-7,8-dihydroguanosine 5'-triphosphate <=> Diphosphate + Precursor Z in the system. (8S)-3',8-cyclo-7,8-dihydroguanosine 5'-triphosphate lyase (cyclic pyranopterin phosphate-forming) (EC 4.6.1.17), encoded by WP_003950228.1. Included by getKEGGModelFromOrganism (using HMMs)
- Molybdate + Adenylated molybdopterin <=> H2O + AMP + Molybdoenzyme molybdenum cofactor in the system. adenylyl-molybdopterin:molybdate molybdate transferase (AMP-forming) (EC 2.10.1.1), encoded by WP_015507289.1 or WP_015507557.1 or WP_003952228.1. Included by getKEGGModelFromOrganism (using HMMs)

Genes: WP_003946985.1, WP_003948942.1, WP_008411889.1, WP_003946525.1, WP_015508158.1, WP_003949344.1, WP_003948937.1, WP_003950679.1, WP_003948940.1, WP_075986980.1, WP_003947564.1, WP_015506929.1, WP_015508227.1, WP_003947083.1, WP_010640417.1, WP_010636974.1, WP_015507289.1, WP_015507557.1, WP_003952228.1, WP_003950228.1